One subsystem of Acidaminococcus fermentans DSM 20731 (complicatedZ/CGP), a genome-scale metabolic model of Acidaminococcus fermentans DSM 20731: 5 reactions and 5 genes.
The model file names no subsystems; reactions are grouped by the subsystem or pathway that their identifiers have in BiGG, VMH, KEGG or MetaCyc, so a group may be only a fragment of its pathway.

- Glyceraldehyde 3-phosphate + L-glutamine + D-ribulose 5-phosphate(2-) → L-glutamate + 3 Water + proton + hydrogenphosphate + Pyridoxal 5-phosphate in the cytosol. Pyridoxine biosynthesis glutamine amidotransferase (EC 2.4.2.-), no gene assigned.
- L-Glutamate 5-semialdehyde + Water + Nicotinamide adenine dinucleotide → L-glutamate + 2 proton + Nicotinamide adenine dinucleotide - reduced in the cytosol. 1-pyrroline-5-carboxylate dehydrogenase (EC 1.5.1.12), encoded by DJ41_RS19705.
- L-alanine + Water + Nicotinamide adenine dinucleotide → proton + Nicotinamide adenine dinucleotide - reduced + Ammonium + Pyruvate in the cytosol. L-alanine dehydrogenase (EC 1.4.1.1), encoded by 537012.5.394.peg.
- Acetyl-CoA + 2-Oxoglutarate + Water → Coenzyme A + proton + Homocitrate in the cytosol. homocitrate synthase (EC 2.3.3.14), encoded by M018_RS0117050 or WP_003418528.1.
- Carboxyspermidine + 2 proton → Carbon dioxide + Spermidine in the cytosol. carboxyspermidine decarboxylase (EC 4.1.1, 4.1.1.96), encoded by BQ2683_RS06570.

Subsystem: Amino Acid Metabolism